iECD_1391 (pascalaldo/bigg_models_data): Purine and Pyrimidine Biosynthesis
Organism: an organism or community that the file does not name
26 reactions and 22 genes.

1. phosphoribosylaminoimidazole carboxylase (mutase rxn) (AIRC3), EC 5.4.99.18
   5-amino-1-(5-phospho-D-ribosyl)imidazole-4-carboxylate <=> 5-phosphoribosyl-5-carboxyaminoimidazole  (cytosol)
   Genes: ECD_00473

2. aspartate carbamoyltransferase (ASPCT), EC 2.1.3.2
   L-Aspartate + Carbamoyl phosphate => N-Carbamoyl-L-aspartate + H+ + Phosphate  (cytosol)
   Genes: (ECD_04112 and ECD_04113) or ECD_04113

3. dihydroorotase (DHORTS), EC 3.5.2.3
   H2O + (S)-Dihydroorotate <=> H+ + N-Carbamoyl-L-aspartate  (cytosol)
   Genes: ECD_01058

4. CTP synthase (glutamine) (CTPS2), EC 6.3.4.2
   L-Glutamine + ATP + UTP + H2O => L-Glutamate + 2 H+ + ADP + CTP + Phosphate  (cytosol)
   Genes: ECD_02625

5. dihydoorotic acid dehydrogenase (quinone8) (DHORD2)
   Ubiquinone-8 + (S)-Dihydroorotate => Ubiquinol-8 + Orotate  (cytosol)
   Genes: ECD_00949

6. orotate phosphoribosyltransferase (ORPT), EC 2.4.2.10
   Orotidine 5'-phosphate + Diphosphate <=> 5-Phospho-alpha-D-ribose 1-diphosphate + Orotate  (cytosol)
   Genes: ECD_03499

7. glutamine phosphoribosyldiphosphate amidotransferase (GLUPRT), EC 2.4.2.14
   5-Phospho-alpha-D-ribose 1-diphosphate + L-Glutamine + H2O => 5-Phospho-beta-D-ribosylamine + Diphosphate + L-Glutamate  (cytosol)
   Genes: ECD_02237

8. phosphoribosylglycinamide synthase (PRAGSr), EC 6.3.4.13
   5-Phospho-beta-D-ribosylamine + ATP + Glycine <=> H+ + ADP + Phosphate + N1-(5-Phospho-D-ribosyl)glycinamide  (cytosol)
   Genes: ECD_03882

9. phosphoribosylglycinamide formyltransferase (GARFT), EC 2.1.2.2
   10-Formyltetrahydrofolate + N1-(5-Phospho-D-ribosyl)glycinamide <=> H+ + N2-Formyl-N1-(5-phospho-D-ribosyl)glycinamide + 5,6,7,8-Tetrahydrofolate  (cytosol)
   Genes: ECD_02392

10. phosphoribosylformylglycinamidine synthase (PRFGS), EC 6.3.5.3
   H2O + ATP + N2-Formyl-N1-(5-phospho-D-ribosyl)glycinamide + L-Glutamine => 2-(Formamido)-N1-(5-phospho-D-ribosyl)acetamidine + L-Glutamate + H+ + ADP + Phosphate  (cytosol)
   Genes: ECD_02449

11. phosphoribosylaminoimidazole synthase (PRAIS), EC 6.3.3.1
   2-(Formamido)-N1-(5-phospho-D-ribosyl)acetamidine + ATP => 2 H+ + ADP + Phosphate + 5-amino-1-(5-phospho-D-ribosyl)imidazole  (cytosol)
   Genes: ECD_02391

12. phosphoribosylaminoimidazole carboxylase (AIRC2), EC 6.3.4.18
   Bicarbonate + ATP + 5-amino-1-(5-phospho-D-ribosyl)imidazole => 5-phosphoribosyl-5-carboxyaminoimidazole + H+ + ADP + Phosphate  (cytosol)
   Genes: ECD_00472

13. phosphoribosylaminoimidazolecarboxamide formyltransferase (AICART), EC 2.1.2.3
   5-Amino-1-(5-Phospho-D-ribosyl)imidazole-4-carboxamide + 10-Formyltetrahydrofolate <=> 5,6,7,8-Tetrahydrofolate + 5-Formamido-1-(5-phospho-D-ribosyl)imidazole-4-carboxamide  (cytosol)
   Genes: ECD_03883

14. IMP cyclohydrolase (IMPC), EC 2.1.2.3, 3.5.4.10
   IMP + H2O <=> 5-Formamido-1-(5-phospho-D-ribosyl)imidazole-4-carboxamide  (cytosol)
   Genes: ECD_03883

15. GAR transformylase-T (GART), EC 2.1.2, 2.1.2.-
   ATP + Formate + N1-(5-Phospho-D-ribosyl)glycinamide => H+ + ADP + N2-Formyl-N1-(5-phospho-D-ribosyl)glycinamide + Phosphate  (cytosol)
   Genes: ECD_01820

16. dihydroorotic acid (menaquinone-8) (DHORD5)
   Menaquinone 8 + (S)-Dihydroorotate => Orotate + Menaquinol 8  (cytosol)
   Genes: ECD_00949

17. orotidine-5'-phosphate decarboxylase (OMPDC), EC 4.1.1.23
   H+ + Orotidine 5'-phosphate => CO2 + UMP  (cytosol)
   Genes: ECD_01258

18. phosphoribosylaminoimidazolesuccinocarboxamide synthase (PRASCSi), EC 6.3.2.6
   ATP + L-Aspartate + 5-amino-1-(5-phospho-D-ribosyl)imidazole-4-carboxylate => (S)-2-[5-Amino-1-(5-phospho-D-ribosyl)imidazole-4-carboxamido]succinate + H+ + ADP + Phosphate  (cytosol)
   Genes: ECD_02368

19. adenylosuccinate lyase (ADSL2r), EC 4.3.2.2
   (S)-2-[5-Amino-1-(5-phospho-D-ribosyl)imidazole-4-carboxamido]succinate <=> Fumarate + 5-Amino-1-(5-Phospho-D-ribosyl)imidazole-4-carboxamide  (cytosol)
   Genes: ECD_01129

20. adenylsuccinate lyase (ADSL1r), EC 4.3.2.2
   N6-(1,2-Dicarboxyethyl)-AMP <=> Fumarate + AMP  (cytosol)
   Genes: ECD_01129

21. Fumarate dependent DHORD (DHORDfum), EC 1.3.98.1
   Fumarate + (S)-Dihydroorotate => Succinate + Orotate  (cytosol)

22. phosphoribosylaminoimidazolesuccinocarboxamide synthase (PRASCS)
   L-Aspartate + ATP + 5-amino-1-(5-phospho-D-ribosyl)imidazole-4-carboxylate <=> H+ + ADP + (S)-2-[5-Amino-1-(5-phospho-D-ribosyl)imidazole-4-carboxamido]succinate + Phosphate  (cytosol)
   Genes: ECD_02368

23. adenylosuccinate synthase (ADSS), EC 6.3.4.4
   GTP + L-Aspartate + IMP => 2 H+ + GDP + N6-(1,2-Dicarboxyethyl)-AMP + Phosphate  (cytosol)
   Genes: ECD_04044

24. GMP reductase (GMPR), EC 1.7.1.7
   2 H+ + Nicotinamide adenine dinucleotide phosphate - reduced + GMP => Ammonium + Nicotinamide adenine dinucleotide phosphate + IMP  (cytosol)
   Genes: ECD_00104

25. IMP dehydrogenase (IMPD), EC 1.1.1.205
   H2O + Nicotinamide adenine dinucleotide + IMP => Nicotinamide adenine dinucleotide - reduced + H+ + Xanthosine 5'-phosphate  (cytosol)
   Genes: ECD_02400

26. GMP synthase (GMPS2), EC 6.3.5.2
   H2O + L-Glutamine + Xanthosine 5'-phosphate + ATP => 2 H+ + AMP + GMP + L-Glutamate + Diphosphate  (cytosol)
   Genes: ECD_02399

Genes: ECD_01129, ECD_04044, ECD_03883, ECD_00472, ECD_00473, ECD_04112, ECD_04113, ECD_02625, ECD_00949, ECD_01058, ECD_02392, ECD_01820, ECD_02237, ECD_00104, ECD_02399, ECD_02400, ECD_01258, ECD_03499, ECD_03882, ECD_02391, ECD_02368, ECD_02449